A KEGG organism pathway
Organism: Prochlorococcus marinus subsp. pastoris CCMP1986 (Prokaryotes > Bacteria > Cyanobacteriota > Prochlorococcus)
Genes are placed on KEGG's reference pathway by orthology. The organism may not use every step.

Genes
- ssb (PMM1623): single-stranded DNA-binding protein [K03111]
- recF (PMM1573): putative DNA repair and genetic recombination protein RecF [K03629]
- PMM0398: possible Recombination protein O (RecO) [K03584]
- recR (PMM1097): RecR protein [K06187]
- recA (PMM1562): RecA bacterial DNA recombination protein [K03553]
- polA (PMM1140): DNA polymerase I [K02335; EC 2.7.7.7]
- ruvA (PMM0942): putative holliday junction DNA helicase RuvA [K03550]
- ruvB (PMM1615): Holliday junction DNA helicase RuvB [K03551; EC 5.6.2.4]
- ruvC (PMM1054): Crossover junction endodeoxyribonuclease RuvC [K01159; EC 3.1.21.10]
- recG (PMM0756): ATP-dependent DNA helicase recG [K03655; EC 5.6.2.4]
- recB (PMM1103): possible UvrD/REP helicase subunit B [K03582; EC 3.1.11.5]
- recC (PMM1105): possible exodeoxyribonuclease V subunit C 125 kD polypeptide [K03583; EC 3.1.11.5]
- recD (PMM1102): possible exodeoxyribonuclease V 67 kD polypeptide [K03581; EC 3.1.11.5]
- dnaE (PMM0945): DNA polymerase III, alpha subunit [K02337; EC 2.7.7.7]
- dnaN (PMM0001): DNA polymerase III, beta chain [K02338; EC 2.7.7.7]
- dnaX (PMM1658): DNA polymerase, gamma and tau subunits [K02343; EC 2.7.7.7]
- PMM1647: conserved hypothetical protein [K02340; EC 2.7.7.7]
- holB (PMM0129): DNA polymerase III, delta prime subunit [K02341; EC 2.7.7.7]
- dnaQ (PMM0621): possible DNA polymerase III, epsilon subunit [K02342; EC 2.7.7.7]
- priA (PMM0497): primosomal protein N' (replication factor Y) [K04066; EC 5.6.2.4]

Name of this pathway: Homologous recombination - Prochlorococcus marinus subsp. pastoris CCMP1986
KEGG pathway pmm03440
Class: Genetic Information Processing > Replication and repair

Homologous recombination (HR) is essential for the accurate repair of DNA double-strand breaks (DSBs), potentially lethal lesions. HR takes place in the late S-G2 phase of the cell cycle and involves the generation of a single-stranded region of DNA, followed by strand invasion, formation of a Holliday junction, DNA synthesis using the intact strand as a template, branch migration and resolution. It is investigated that RecA/Rad51 family proteins play a central role. The breast cancer susceptibility protein Brca2 and the RecQ helicase BLM (Bloom syndrome mutated) are tumor suppressors that maintain genome integrity, at least in part, through HR.
